Histidine metabolism in Ruminiclostridium sp KB18
Subsystem of AGORA2 Ruminiclostridium sp KB18, a genome-scale metabolic model of Ruminiclostridium sp KB18, version 2.01. It holds 7 reactions and 9 genes.

1. ATP phosphoribosyltransferase, EC 2.4.2.17
   ATP + 5-Phospho-alpha-D-ribose 1-diphosphate → Diphosphate + 1-(5-Phosphoribosyl)-ATP  (cytosol)
   Genes: A4V00_RS17060 or (A4V00_RS17055 and unknown gene)

2. histidinol-phosphatase, EC 3.1.3.15
   H2O + L-Histidinol phosphate → L-Histidinol + phosphate  (cytosol)
   Genes: A4V00_RS14500 or A4V00_RS13035

3. L-histidinol:NAD+ oxidoreductase
   L-Histidinol + NAD+ ⇌ H+ + L-Histidinal + NADH  (cytosol)
   Genes: A4V00_RS17065

4. L-histidinal:NAD+ oxidoreductase
   H2O + L-Histidinal + NAD+ → 2 H+ + L-histidine + NADH  (cytosol)
   Genes: A4V00_RS17065

5. Histidinol-phosphate aminotransferase (EC 2.6.1.9)
   2-Oxoglutarate + L-Histidinol phosphate ⇌ L-glutamate + 3-(Imidazol-4-yl)-2-oxopropyl phosphate  (cytosol)
   Genes: A4V00_RS17075 and unknown gene

6. Imidazole-glycerol-3-phosphate synthase, EC 2.4.2.-
   L-glutamine + 5-[(5-phospho-1-deoxyribulos-1-ylamino)methylideneamino]-1-(5-phosphoribosyl)imidazole-4-carboxamide → 5-Amino-1-(5-Phospho-D-ribosyl)imidazole-4-carboxamide + D-erythro-1-(Imidazol-4-yl)glycerol 3-phosphate + L-glutamate + H+  (cytosol)
   Genes: A4V00_RS06075 and A4V00_RS06070

7. imidazoleglycerol-phosphate dehydratase, EC 4.2.1.19
   D-erythro-1-(Imidazol-4-yl)glycerol 3-phosphate → H2O + 3-(Imidazol-4-yl)-2-oxopropyl phosphate  (cytosol)
   Genes: A4V00_RS17080

Genes: A4V00_RS17060, A4V00_RS17055, A4V00_RS17065, A4V00_RS14500, A4V00_RS13035, A4V00_RS17075, A4V00_RS06075, A4V00_RS06070, A4V00_RS17080